Cardiolipin Biosynthesis CL(a-13:0/18:0/19:0/i-22:0) (SMP0696871)

Organism: Rattus norvegicus
Category: Metabolite Pathway / Metabolic
Propagated by homology from SMP0239616

Summary
Cardiolipin (CL) is an important component of the inner mitochondrial membrane where it constitutes about 20% of the total lipid composition. It is essential for the optimal function of numerous enzymes that are involved in mitochondrial energy metabolism (Wikipedia). Cardiolipin biosynthesis occurs mainly in the mitochondria, but there also exists an alternative synthesis route for CDP-diacylglycerol that takes place in the endoplasmic reticulum. This second route may supplement this pathway. All membrane-localized enzymes are coloured dark green in the image. First, dihydroxyacetone phosphate (or glycerone phosphate) from glycolysis is used by the cytosolic enzyme glycerol-3-phosphate dehydrogenase [NAD(+)] to synthesize sn-glycerol 3-phosphate. Second, the mitochondrial outer membrane enzyme glycerol-3-phosphate acyltransferase esterifies an acyl-group to the sn-1 position of sn-glycerol 3-phosphate to form 1-acyl-sn-glycerol 3-phosphate (lysophosphatidic acid or LPA). Third, the enzyme 1-acyl-sn-glycerol-3-phosphate acyltransferase converts LPA into phosphatidic acid (PA or 1,2-diacyl-sn-glycerol 3-phosphate) by esterifying an acyl-group to the sn-2 position of the glycerol backbone. PA is then transferred to the inner mitochondrial membrane to continue cardiolipin synthesis. Fourth, magnesium-dependent phosphatidate cytidylyltransferase catalyzes the conversion of PA into CDP-diacylglycerol. Fifth, CDP-diacylglycerol--glycerol-3-phosphate 3-phosphatidyltransferase synthesizes phosphatidylglycerophosphate (PGP). Sixth, phosphatidylglycerophosphatase and protein-tyrosine phosphatase dephosphorylates PGP to form phosphatidylglycerol (PG). Last, cardiolipin synthase catalyzes the synthesis of cardiolipin by transferring a phosphatidyl group from a second CDP-diacylglycerol to PG. It requires a divalent metal cation cofactor.

References
PMID 15057822, PMID 22673903, PMID 15489334, PMID 15632090